Cardiolipin Biosynthesis CL(18:4(6Z,9Z,12Z,15Z)/16:1(9Z)/20:2(11Z,14Z)/22:5(4Z,7Z,10Z,13Z,16Z)) (SMP0659895)

Organism: Rattus norvegicus
Category: Metabolite Pathway / Metabolic

Description:
Cardiolipin (CL) is an important component of the inner mitochondrial membrane where it constitutes about 20% of the total lipid composition. It is essential for the optimal function of numerous enzymes that are involved in mitochondrial energy metabolism (Wikipedia). Cardiolipin biosynthesis occurs mainly in the mitochondria, but there also exists an alternative synthesis route for CDP-diacylglycerol that takes place in the endoplasmic reticulum. This second route may supplement this pathway. All membrane-localized enzymes are coloured dark green in the image. First, dihydroxyacetone phosphate (or glycerone phosphate) from glycolysis is used by the cytosolic enzyme glycerol-3-phosphate dehydrogenase [NAD(+)] to synthesize sn-glycerol 3-phosphate. Second, the mitochondrial outer membrane enzyme glycerol-3-phosphate acyltransferase esterifies an acyl-group to the sn-1 position of sn-glycerol 3-phosphate to form 1-acyl-sn-glycerol 3-phosphate (lysophosphatidic acid or LPA). Third, the enzyme 1-acyl-sn-glycerol-3-phosphate acyltransferase converts LPA into phosphatidic acid (PA or 1,2-diacyl-sn-glycerol 3-phosphate) by esterifying an acyl-group to the sn-2 position of the glycerol backbone. PA is then transferred to the inner mitochondrial membrane to continue cardiolipin synthesis. Fourth, magnesium-dependent phosphatidate cytidylyltransferase catalyzes the conversion of PA into CDP-diacylglycerol. Fifth, CDP-diacylglycerol--glycerol-3-phosphate 3-phosphatidyltransferase synthesizes phosphatidylglycerophosphate (PGP). Sixth, phosphatidylglycerophosphatase and protein-tyrosine phosphatase dephosphorylates PGP to form phosphatidylglycerol (PG). Last, cardiolipin synthase catalyzes the synthesis of cardiolipin by transferring a phosphatidyl group from a second CDP-diacylglycerol to PG. It requires a divalent metal cation cofactor.

References:
PMID 15057822, PMID 22673903, PMID 15489334, PMID 15632090